One subsystem of EMBL GEMs Clostridium stercorarium subsp stercorarium DSM 8532, a genome-scale metabolic model of Clostridium stercorarium subsp stercorarium DSM 8532: 4 reactions and 3 genes.
The model file names no subsystems; reactions are grouped by the subsystem or pathway that their identifiers have in BiGG, VMH, KEGG or MetaCyc, so a group may be only a fragment of its pathway.

1. Galactose 1 phosphate uridylyltransferase, EC 2.7.7.64
   Alpha-D-Galactose 1-phosphate + H+ + UTP <-> Diphosphate + UDPgalactose  (cytosol)
   Genes: WP_015359926.1

2. Raffinose galactohydrolase, EC 3.2.1.22
   H2O + Raffinose -> D-Galactose + Sucrose  (cytosol)
   Genes: WP_015358159.1

3. Beta-glucuronidase (tryptophanyl)
   H2O + Tryptophanyl-beta-D-glucuronide -> D-Glucuronate + H+ + L-Tryptophan  (cytosol)
   Genes: WP_015359067.1

4. Glucuronosyltransferase (tryptophanyl)
   L-Tryptophan + UDP-D-glucuronate <-> UDP + Tryptophanyl-beta-D-glucuronide  (cytosol)

Genes: WP_015359926.1, WP_015359067.1, WP_015358159.1

Subsystem: Galactose metabolism